Cardiolipin Biosynthesis CL(10:0/i-15:0/19:0/i-24:0) (SMP0181471, PW183163)

Organism: Homo sapiens
Category: Metabolic

Summary
Cardiolipin (CL) is an important component of the inner mitochondrial membrane where it constitutes about 20% of the total lipid composition. It is essential for the optimal function of numerous enzymes that are involved in mitochondrial energy metabolism (Wikipedia). Cardiolipin biosynthesis occurs mainly in the mitochondria, but there also exists an alternative synthesis route for CDP-diacylglycerol that takes place in the endoplasmic reticulum. This second route may supplement this pathway. All membrane-localized enzymes are coloured dark green in the image. First, dihydroxyacetone phosphate (or glycerone phosphate) from glycolysis is used by the cytosolic enzyme glycerol-3-phosphate dehydrogenase [NAD(+)] to synthesize sn-glycerol 3-phosphate. Second, the mitochondrial outer membrane enzyme glycerol-3-phosphate acyltransferase esterifies an acyl-group to the sn-1 position of sn-glycerol 3-phosphate to form 1-acyl-sn-glycerol 3-phosphate (lysophosphatidic acid or LPA). Third, the enzyme 1-acyl-sn-glycerol-3-phosphate acyltransferase converts LPA into phosphatidic acid (PA or 1,2-diacyl-sn-glycerol 3-phosphate) by esterifying an acyl-group to the sn-2 position of the glycerol backbone. PA is then transferred to the inner mitochondrial membrane to continue cardiolipin synthesis. Fourth, magnesium-dependent phosphatidate cytidylyltransferase catalyzes the conversion of PA into CDP-diacylglycerol. Fifth, CDP-diacylglycerol--glycerol-3-phosphate 3-phosphatidyltransferase synthesizes phosphatidylglycerophosphate (PGP). Sixth, phosphatidylglycerophosphatase and protein-tyrosine phosphatase dephosphorylates PGP to form phosphatidylglycerol (PG). Last, cardiolipin synthase catalyzes the synthesis of cardiolipin by transferring a phosphatidyl group from a second CDP-diacylglycerol to PG. It requires a divalent metal cation cofactor.

References
PMID 16678169, PMID 21173190, PMID 22409430, PMID 18238778, PMID 16460752, PMID 24549054, PMID 7772607, PMID 14702039, PMID 17974005